One subsystem of 357544.13 (emmamglass/PATHGENN), a genome-scale metabolic model of Helicobacter pylori HPAG1: 7 reactions and 7 genes.
The model file names no subsystems; reactions are grouped by the subsystem or pathway that their identifiers have in BiGG, VMH, KEGG or MetaCyc, so a group may be only a fragment of its pathway.
Gene identifiers with a prefix, such as hpa:HPAG1_0553, appear to be sequence matches in KEGG and can belong to other species.

1. D-Allose-6-Phosphate Aldose-Ketose-Isomerase, EC 5.3.1.-
   D-Allose 6-phosphate <=> Allulose 6-phosphate  (cytosol)
   Genes: hpa:HPAG1_0553

2. L-Fuculose-1-Phosphate Lactaldehyde-Lyase, EC 4.1.2.17
   L-Fuculose1-phosphate <=> Glycerone-phosphate + L-Lactaldehyde  (cytosol)
   Genes: hpa:HPAG1_0112

3. D-Fructose 1-phosphate D-glyceraldehyde-3-phosphate-lyase, EC 4.1.2.13
   D-fructose-1-phosphate <=> D-Glyceraldehyde + Glycerone-phosphate  (cytosol)
   Genes: hpa:HPAG1_0172

4. Mannose-1-Phosphate Guanylyltransferase, EC 2.7.7.13
   D-Mannose1-phosphate + GTP => PPi + GDP-mannose  (cytosol)
   Genes: hpa:HPAG1_0040

5. GDP-D-mannose 4,6-dehydratase, EC 4.2.1.47
   GDP-mannose => H2O + GDP-4-dehydro-D-rhamnose  (cytosol)
   Genes: hpa:HPAG1_0041

6. GDP-L-fucose synthase, EC 1.1.1.271
   GDP-4-dehydro-D-rhamnose + NADPH + H+ <=> GDP-L-fucose + NADP  (cytosol)
   Genes: hpa:HPAG1_0042

7. D-Mannose 6-phosphate 1,6-phosphomutase, EC 5.4.2.8
   D-Mannose1-phosphate <=> D-mannose-6-phosphate  (cytosol)
   Genes: hpa:HPAG1_1219

Genes: hpa:HPAG1_0553, hpa:HPAG1_0112, hpa:HPAG1_0172, hpa:HPAG1_0042, hpa:HPAG1_0041, hpa:HPAG1_0040, hpa:HPAG1_1219

Subsystem: Fructose and mannose metabolism